lane122s000606_bin.1.o (franciscozorrilla/soil_auxo): Tyrosine, Tryptophan, and Phenylalanine Metabolism
Organism: an organism or community that the file does not name
17 reactions and 16 genes.
The model file names no subsystems; reactions are grouped by the subsystem or pathway that their identifiers have in BiGG, VMH, KEGG or MetaCyc, so a group may be only a fragment of its pathway.

- 5-O-(1-Carboxyvinyl)-3-phosphoshikimate → Chorismate + Phosphate in the cytosol. Chorismate synthase (EC 4.2.3.5), encoded by k141_113993_flag_1_multi_4_0000_len_4937_3.
- Chorismate + L-Glutamine → Anthranilate + L-Glutamate + H+ + Pyruvate in the cytosol. Anthranilate synthase (EC 4.1.3.27), encoded by k141_526349_flag_1_multi_3_0000_len_5823_4 or (k141_526349_flag_1_multi_3_0000_len_5823_3 and k141_526349_flag_1_multi_3_0000_len_5823_4).
- Anthranilate + 5-Phospho-alpha-D-ribose 1-diphosphate → Diphosphate + N-(5-Phospho-D-ribosyl)anthranilate in the cytosol. Anthranilate phosphoribosyltransferase (EC 2.4.2.18), encoded by k141_526349_flag_1_multi_3_0000_len_5823_5.
- N-(5-Phospho-D-ribosyl)anthranilate → 1-(2-Carboxyphenylamino)-1-deoxy-D-ribulose 5-phosphate in the cytosol. Phosphoribosylanthranilate isomerase (irreversible) (EC 5.3.1.24), encoded by k141_526349_flag_1_multi_3_0000_len_5823_8.
- 1-(2-Carboxyphenylamino)-1-deoxy-D-ribulose 5-phosphate + H+ → C'-(3-Indolyl)-glycerol 3-phosphate + CO2 + H2O in the cytosol. Indole-3-glycerol-phosphate synthase (EC 4.1.1.48), encoded by k141_526349_flag_1_multi_3_0000_len_5823_6.
- C'-(3-Indolyl)-glycerol 3-phosphate → Glyceraldehyde 3-phosphate + Indole in the cytosol. Tryptophan synthase (indoleglycerol phosphate) (EC 4.1.2.8, 4.2.1.20), no gene assigned.
- H2O + L-Tryptophan ⇌ Indole + Ammonium + Pyruvate in the cytosol. Tryptophanase (L-tryptophan) (EC 4.1.99.1), encoded by k141_451017_flag_1_multi_3_0000_len_2385_1.
- 2-Oxoglutarate + L-Phenylalanine ⇌ L-Glutamate + Phenylpyruvate in the cytosol. Phenylalanine transaminase (EC 2.6.1.1, 2.6.1.5, 2.6.1.57, 2.6.1.9), encoded by k141_44437_flag_0_multi_4_0000_len_6066_2 or k141_598764_flag_1_multi_3_0000_len_1593_2 or k141_613795_flag_1_multi_3_0000_len_3762_2.
- 2-Oxoglutarate + L-Tyrosine ⇌ 3-(4-Hydroxyphenyl)pyruvate + L-Glutamate in the cytosol. Tyrosine transaminase (EC 2.6.1.1, 2.6.1.5, 2.6.1.57, 2.6.1.9), encoded by k141_44437_flag_0_multi_4_0000_len_6066_2 or k141_613795_flag_1_multi_3_0000_len_3762_2.
- Chorismate → Prephenate in the cytosol. Chorismate mutase (EC 5.4.99.5), encoded by k141_613795_flag_1_multi_3_0000_len_3762_1 or k141_613795_flag_1_multi_3_0000_len_3762_3.
- H+ + Prephenate → CO2 + H2O + Phenylpyruvate in the cytosol. Prephenate dehydratase (EC 4.2.1.51, 4.2.1.91), encoded by k141_613795_flag_1_multi_3_0000_len_3762_3.
- D-Erythrose 4-phosphate + H2O + Phosphoenolpyruvate → 2-Dehydro-3-deoxy-D-arabino-heptonate 7-phosphate + Phosphate in the cytosol. 3-deoxy-D-arabino-heptulosonate 7-phosphate synthetase (EC 2.5.1.54), encoded by k141_198942_flag_1_multi_3_0000_len_3207_3 or k141_613795_flag_1_multi_3_0000_len_3762_1.
- 2-Dehydro-3-deoxy-D-arabino-heptonate 7-phosphate → 3-Dehydroquinate + Phosphate in the cytosol. 3-dehydroquinate synthase (EC 4.2.3.4), encoded by k141_489604_flag_1_multi_2_0000_len_1731_2.
- 3-Dehydroquinate → 3-Dehydroshikimate + H2O in the cytosol. 3-dehydroquinate dehydratase, irreversible (EC 4.2.1.10), encoded by k141_312776_flag_1_multi_3_0000_len_2064_2.
- 3-Dehydroshikimate + H+ + NADPH ⇌ NADP+ + Shikimate in the cytosol. Shikimate dehydrogenase (EC 1.1.1.25, 1.1.1.282), no gene assigned.
- ATP + Shikimate → ADP + H+ + Shikimate 5-phosphate in the cytosol. Shikimate kinase (EC 2.7.1.71), no gene assigned.
- H+ + Indolepyruvate ⇌ CO2 + Indole 3 acetaldehyde in the cytosol. Indole 3 pyruvate decarboxylase (EC 4.1.1.43, 4.1.1.74), encoded by k141_193004_flag_1_multi_2_0000_len_1842_2.

Genes: k141_526349_flag_1_multi_3_0000_len_5823_5, k141_526349_flag_1_multi_3_0000_len_5823_4, k141_526349_flag_1_multi_3_0000_len_5823_3, k141_613795_flag_1_multi_3_0000_len_3762_1, k141_613795_flag_1_multi_3_0000_len_3762_3, k141_113993_flag_1_multi_4_0000_len_4937_3, k141_198942_flag_1_multi_3_0000_len_3207_3, k141_489604_flag_1_multi_2_0000_len_1731_2, k141_312776_flag_1_multi_3_0000_len_2064_2, k141_526349_flag_1_multi_3_0000_len_5823_6, k141_193004_flag_1_multi_2_0000_len_1842_2, k141_44437_flag_0_multi_4_0000_len_6066_2, k141_598764_flag_1_multi_3_0000_len_1593_2, k141_613795_flag_1_multi_3_0000_len_3762_2, k141_526349_flag_1_multi_3_0000_len_5823_8, k141_451017_flag_1_multi_3_0000_len_2385_1